# Lipoic acid metabolism - Shewanella sp. ANA-3
KEGG pathway shn00785
Organism: Shewanella sp. ANA-3 (Prokaryotes > Bacteria > other Gammaproteobacteria > Shewanella)
The steps and any description are KEGG's general ones. This genome's genes are matched to them by orthology.
Class: Metabolism > Metabolism of cofactors and vitamins

Pyruvate oxidation, pyruvate => acetyl-CoA (module M00307, complete in this genome)
1. Pyruvate + Thiamin diphosphate => 2-(alpha-Hydroxyethyl)thiamine diphosphate. Pyruvate + Thiamin diphosphate <=> 2-(alpha-Hydroxyethyl)thiamine diphosphate + CO2 (R00014, EC 1.2.4.1). Catalysed by pyruvate dehydrogenase E1 component: Shewana3_0426.
2. 2-(alpha-Hydroxyethyl)thiamine diphosphate + Enzyme N6-(lipoyl)lysine <=> [Dihydrolipoyllysine-residue acetyltransferase] S-acetyldihydrolipoyllysine + Thiamin diphosphate (R03270, EC 1.2.4.1). Catalysed by pyruvate dehydrogenase E1 component: Shewana3_0426.
3. [Dihydrolipoyllysine-residue acetyltransferase] S-acetyldihydrolipoyllysine => Acetyl-CoA + Enzyme N6-(dihydrolipoyl)lysine. Acetyl-CoA + Enzyme N6-(dihydrolipoyl)lysine <=> CoA + [Dihydrolipoyllysine-residue acetyltransferase] S-acetyldihydrolipoyllysine (R02569, EC 2.3.1.12). Catalysed by pyruvate dehydrogenase E2 component (dihydrolipoyllysine-residue acetyltransferase): Shewana3_0427.
- Alternative to steps 1-3: Pyruvate => Acetyl-CoA. Pyruvate + CoA + NAD+ <=> Acetyl-CoA + CO2 + NADH + H+ (R00209, EC 1.2.1.104). Catalysed by pyruvate dehydrogenase E1 component: Shewana3_0426; dihydrolipoyl dehydrogenase: Shewana3_0428; pyruvate dehydrogenase E2 component (dihydrolipoyllysine-residue acetyltransferase): Shewana3_0427.
4. Enzyme N6-(dihydrolipoyl)lysine <=> Enzyme N6-(lipoyl)lysine. Enzyme N6-(dihydrolipoyl)lysine + NAD+ <=> Enzyme N6-(lipoyl)lysine + NADH + H+ (R07618, EC 1.8.1.4). Catalysed by dihydrolipoyl dehydrogenase: Shewana3_0428.

Lipoic acid biosynthesis, plants and bacteria, octanoyl-ACP => dihydrolipoyl-E2/H (module M00881, complete in this genome)
1. Octanoyl-[acp] => [Lipoyl-carrier protein E2]-N6-octanoyl-L-lysine. Octanoyl-[acp] + Lipoyl-carrier protein E2 <=> [Lipoyl-carrier protein E2]-N6-octanoyl-L-lysine + Acyl-carrier protein (R12427, EC 2.3.1.181). Catalysed by lipoyl(octanoyl) transferase: Shewana3_0989.
2. [Lipoyl-carrier protein E2]-N6-octanoyl-L-lysine => Enzyme N6-(dihydrolipoyl)lysine. [Lipoyl-carrier protein E2]-N6-octanoyl-L-lysine + [Fe-S] cluster scaffold protein carrying a [4Fe-4S]2+ cluster + 2 S-Adenosyl-L-methionine + 2 Reduced [2Fe-2S] ferredoxin + 8 H+ <=> Enzyme N6-(dihydrolipoyl)lysine + [Fe-S] cluster scaffold protein + 2 Hydrogen sulfide + 4 Fe2+ + 2 L-Methionine + 2 5'-Deoxyadenosine + 2 Oxidized [2Fe-2S] ferredoxin (R12423, EC 2.8.1.8). Catalysed by lipoyl synthase: Shewana3_0988.
3. From the substrate of step 1: Octanoyl-[acp] => [Glycine cleavage system H]-N6-octanoyl-L-lysine. Octanoyl-[acp] + Glycine cleavage system H <=> [Glycine cleavage system H]-N6-octanoyl-L-lysine + Acyl-carrier protein (R12428, EC 2.3.1.181). Catalysed by lipoyl(octanoyl) transferase: Shewana3_0989.
4. [Glycine cleavage system H]-N6-octanoyl-L-lysine => Dihydrolipoylprotein. [Glycine cleavage system H]-N6-octanoyl-L-lysine + [Fe-S] cluster scaffold protein carrying a [4Fe-4S]2+ cluster + 2 S-Adenosyl-L-methionine + 2 Reduced [2Fe-2S] ferredoxin + 8 H+ <=> Dihydrolipoylprotein + [Fe-S] cluster scaffold protein + 2 Hydrogen sulfide + 4 Fe2+ + 2 L-Methionine + 2 5'-Deoxyadenosine + 2 Oxidized [2Fe-2S] ferredoxin (R12424, EC 2.8.1.8). Catalysed by lipoyl synthase: Shewana3_0988.

Glycine cleavage system (module M00621, complete in this genome)
1. Glycine + Lipoylprotein <=> [Protein]-S8-aminomethyldihydrolipoyllysine + CO2 (R03425, EC 1.4.4.2). Catalysed by glycine cleavage system P protein (glycine dehydrogenase): Shewana3_3499.
2. [Protein]-S8-aminomethyldihydrolipoyllysine + Tetrahydrofolate <=> Dihydrolipoylprotein + 5,10-Methylenetetrahydrofolate + Ammonia (R04125, EC 2.1.2.10). Catalysed by glycine cleavage system T protein (aminomethyltransferase): Shewana3_3501.
3. Dihydrolipoylprotein <=> Lipoylprotein. Dihydrolipoylprotein + NAD+ <=> Lipoylprotein + NADH + H+ (R03815, EC 1.8.1.4). Catalysed by dihydrolipoyl dehydrogenase: Shewana3_0428.
4. From the substrate of step 2: Glycine + Tetrahydrofolate => Ammonia + 5,10-Methylenetetrahydrofolate. Glycine + Tetrahydrofolate + NAD+ <=> 5,10-Methylenetetrahydrofolate + Ammonia + CO2 + NADH + H+ (R01221, EC 1.4.1.27). Catalysed by glycine cleavage system P protein (glycine dehydrogenase): Shewana3_3499; dihydrolipoyl dehydrogenase: Shewana3_0428; glycine cleavage system T protein (aminomethyltransferase): Shewana3_3501; glycine cleavage system H protein: Shewana3_3500.

Further reactions
- Links Enzyme N6-(dihydrolipoyl)lysine + 2-Methylpropanoyl-CoA and [Dihydrolipoyllysine-residue (2-methylpropanoyl)transferase] S-(2-methylpropanoyl)dihydrolipoyllysine. 2-Methylpropanoyl-CoA + Enzyme N6-(dihydrolipoyl)lysine <=> CoA + [Dihydrolipoyllysine-residue (2-methylpropanoyl)transferase] S-(2-methylpropanoyl)dihydrolipoyllysine (R02662, EC 2.3.1.168). Catalysed by 2-oxoisovalerate dehydrogenase E2 component (dihydrolipoyl transacylase): Shewana3_2129.
- Links Enzyme N6-(dihydrolipoyl)lysine + (S)-2-Methylbutanoyl-CoA and [Dihydrolipoyllysine-residue (2-methylpropanoyl)transferase] S-(2-methylbutanoyl)dihydrolipoyllysine. (S)-2-Methylbutanoyl-CoA + Enzyme N6-(dihydrolipoyl)lysine <=> CoA + [Dihydrolipoyllysine-residue (2-methylpropanoyl)transferase] S-(2-methylbutanoyl)dihydrolipoyllysine (R03174, EC 2.3.1.168). Catalysed by 2-oxoisovalerate dehydrogenase E2 component (dihydrolipoyl transacylase): Shewana3_2129.
- Links Enzyme N6-(dihydrolipoyl)lysine + 3-Methylbutanoyl-CoA and [Dihydrolipoyllysine-residue (2-methylpropanoyl)transferase] S-(3-methylbutanoyl)dihydrolipoyllysine. 3-Methylbutanoyl-CoA + Enzyme N6-(dihydrolipoyl)lysine <=> CoA + [Dihydrolipoyllysine-residue (2-methylpropanoyl)transferase] S-(3-methylbutanoyl)dihydrolipoyllysine (R04097, EC 2.3.1.168). Catalysed by 2-oxoisovalerate dehydrogenase E2 component (dihydrolipoyl transacylase): Shewana3_2129.
- 2-Oxoglutarate + Thiamin diphosphate => 3-Carboxy-1-hydroxypropyl-ThPP. 2-Oxoglutarate + Thiamin diphosphate <=> 3-Carboxy-1-hydroxypropyl-ThPP + CO2 (R00621, EC 1.2.4.2). Catalysed by 2-oxoglutarate dehydrogenase E1 component: Shewana3_1710.
- 3-Carboxy-1-hydroxypropyl-ThPP + Enzyme N6-(lipoyl)lysine <=> [Dihydrolipoyllysine-residue succinyltransferase] S-succinyldihydrolipoyllysine + Thiamin diphosphate (R03316, EC 1.2.4.2). Catalysed by 2-oxoglutarate dehydrogenase E1 component: Shewana3_1710.
- Links Thiamin diphosphate + 3-Methyl-2-oxobutanoic acid and 2-Methyl-1-hydroxypropyl-ThPP. 3-Methyl-2-oxobutanoic acid + Thiamin diphosphate <=> 2-Methyl-1-hydroxypropyl-ThPP + CO2 (R07599, EC 1.2.4.4). Catalysed by 2-oxoisovalerate dehydrogenase E1 component subunit alpha: Shewana3_2131; 2-oxoisovalerate dehydrogenase E1 component subunit beta: Shewana3_2130.
- Links 2-Methyl-1-hydroxypropyl-ThPP + Enzyme N6-(lipoyl)lysine and Thiamin diphosphate + [Dihydrolipoyllysine-residue (2-methylpropanoyl)transferase] S-(2-methylpropanoyl)dihydrolipoyllysine. 2-Methyl-1-hydroxypropyl-ThPP + Enzyme N6-(lipoyl)lysine <=> [Dihydrolipoyllysine-residue (2-methylpropanoyl)transferase] S-(2-methylpropanoyl)dihydrolipoyllysine + Thiamin diphosphate (R07600, EC 1.2.4.4). Catalysed by 2-oxoisovalerate dehydrogenase E1 component subunit alpha: Shewana3_2131; 2-oxoisovalerate dehydrogenase E1 component subunit beta: Shewana3_2130.
- Links Thiamin diphosphate + 4-Methyl-2-oxopentanoate and 3-Methyl-1-hydroxybutyl-ThPP. 4-Methyl-2-oxopentanoate + Thiamin diphosphate <=> 3-Methyl-1-hydroxybutyl-ThPP + CO2 (R07601, EC 1.2.4.4). Catalysed by 2-oxoisovalerate dehydrogenase E1 component subunit alpha: Shewana3_2131; 2-oxoisovalerate dehydrogenase E1 component subunit beta: Shewana3_2130.
- Links 3-Methyl-1-hydroxybutyl-ThPP + Enzyme N6-(lipoyl)lysine and Thiamin diphosphate + [Dihydrolipoyllysine-residue (2-methylpropanoyl)transferase] S-(3-methylbutanoyl)dihydrolipoyllysine. 3-Methyl-1-hydroxybutyl-ThPP + Enzyme N6-(lipoyl)lysine <=> [Dihydrolipoyllysine-residue (2-methylpropanoyl)transferase] S-(3-methylbutanoyl)dihydrolipoyllysine + Thiamin diphosphate (R07602, EC 1.2.4.4). Catalysed by 2-oxoisovalerate dehydrogenase E1 component subunit alpha: Shewana3_2131; 2-oxoisovalerate dehydrogenase E1 component subunit beta: Shewana3_2130.
- Links Thiamin diphosphate + (S)-3-Methyl-2-oxopentanoic acid and 2-Methyl-1-hydroxybutyl-ThPP. (S)-3-Methyl-2-oxopentanoic acid + Thiamin diphosphate <=> 2-Methyl-1-hydroxybutyl-ThPP + CO2 (R07603, EC 1.2.4.4). Catalysed by 2-oxoisovalerate dehydrogenase E1 component subunit alpha: Shewana3_2131; 2-oxoisovalerate dehydrogenase E1 component subunit beta: Shewana3_2130.
- Links 2-Methyl-1-hydroxybutyl-ThPP + Enzyme N6-(lipoyl)lysine and Thiamin diphosphate + [Dihydrolipoyllysine-residue (2-methylpropanoyl)transferase] S-(2-methylbutanoyl)dihydrolipoyllysine. 2-Methyl-1-hydroxybutyl-ThPP + Enzyme N6-(lipoyl)lysine <=> [Dihydrolipoyllysine-residue (2-methylpropanoyl)transferase] S-(2-methylbutanoyl)dihydrolipoyllysine + Thiamin diphosphate (R07604, EC 1.2.4.4). Catalysed by 2-oxoisovalerate dehydrogenase E1 component subunit alpha: Shewana3_2131; 2-oxoisovalerate dehydrogenase E1 component subunit beta: Shewana3_2130.
- [Dihydrolipoyllysine-residue succinyltransferase] S-glutaryldihydrolipoyllysine => Enzyme N6-(dihydrolipoyl)lysine + Glutaryl-CoA. Glutaryl-CoA + Enzyme N6-(dihydrolipoyl)lysine <=> CoA + [Dihydrolipoyllysine-residue succinyltransferase] S-glutaryldihydrolipoyllysine (R02571, EC 2.3.1.61). Catalysed by 2-oxoglutarate dehydrogenase E2 component (dihydrolipoamide succinyltransferase): Shewana3_1711.
- [Dihydrolipoyllysine-residue succinyltransferase] S-succinyldihydrolipoyllysine => Succinyl-CoA + Enzyme N6-(dihydrolipoyl)lysine. Succinyl-CoA + Enzyme N6-(dihydrolipoyl)lysine <=> CoA + [Dihydrolipoyllysine-residue succinyltransferase] S-succinyldihydrolipoyllysine (R02570, EC 2.3.1.61). Catalysed by 2-oxoglutarate dehydrogenase E2 component (dihydrolipoamide succinyltransferase): Shewana3_1711.

Modules complete in this genome
- Glycine cleavage system (M00621)
- Pyruvate oxidation, pyruvate => acetyl-CoA (M00307)
- Lipoic acid biosynthesis, plants and bacteria, octanoyl-ACP => dihydrolipoyl-E2/H (M00881)
